Path2Models BMID000000140376: Lysine degradation
Organism: Rickettsia rickettsii str. Arizona
2 reactions and 2 genes.
The model assigns no subsystems; reactions are grouped by the KEGG pathway of their KEGG reaction, so a group may be only a fragment of its pathway. Arrows are two-way because the pipeline did not curate directions.

1. 2-Oxoadipate:lipoamde 2-oxidoreductase(decarboxylating and acceptor-succinylating) (MNXR48472_i), EC 1.2.4.2
   2 H(+) + 2-oxoadipate(2-) + Enzyme N6-(lipoyl)lysine <-> CO(2) + [Dihydrolipoyllysine-residue succinyltransferase] S-glutaryldihydrolipoyllysine  (intracellular)
   Genes: RPO_01300
   KEGG R01940

2. Glutaryl-CoA:dihydrolipoamide S-succinyltransferase (MNXR15077_i), EC 2.3.1.61
   dihydrolipoylprotein + glutaryl-CoA(5-) <-> CoA + [Dihydrolipoyllysine-residue succinyltransferase] S-glutaryldihydrolipoyllysine  (intracellular)
   Genes: RPO_01290
   KEGG R02571